One subsystem of AGORA2 Sarcina nov ERR2221284, a genome-scale metabolic model of Sarcina nov ERR2221284, version 2.01: 5 reactions and 3 genes.

- Fumarate + Menaquinol 8 => Menaquinone 8 + Succinate in the cytosol. fumarate reductase (EC 1.3.99.1), no gene assigned.
- 2-Demethylmenaquinol 8 + Fumarate => 2-Demethylmenaquinone 8 + Succinate in the cytosol. fumarate reductase (EC 1.3.99.1), no gene assigned.
- Fumarate + Ubiquinol-8 => Ubiquinone-8 + Succinate in the cytosol. fumarate reductase (EC 1.3.99.1), no gene assigned.
- Fumarate + Water <=> L-malate in the cytosol. Fumarase (EC 4.2.1.2), encoded by ERR2221284.contigs.RAST.CDS.1988 or ERR2221284.contigs.RAST.CDS.1987.
- ATP + Oxaloacetate => ADP + Carbon dioxide + Phosphoenolpyruvate in the cytosol. phosphoenolpyruvate carboxykinase (EC 4.1.1.49), encoded by ERR2221284.contigs.RAST.CDS.1652.

Genes: ERR2221284.contigs.RAST.CDS.1988, ERR2221284.contigs.RAST.CDS.1987, ERR2221284.contigs.RAST.CDS.1652

Subsystem: Citric acid cycle